Xenobiotic tolerance in an organism or community that the file does not name
Subsystem of SRR9206214.asm1 (Gibbons-Lab/2021_microbiome_course_data), a genome-scale metabolic model of an organism or community that the file does not name. It holds 11 reactions and 4 genes.
The model file names no subsystems; reactions are grouped by the subsystem or pathway that their identifiers have in BiGG, VMH, KEGG or MetaCyc, so a group may be only a fragment of its pathway.

1. TNT nitroreductase 4 Hydroxylamino 2 6 dinitrotoluene
   H+ + 2 NADPH + 2 4 6 Trinitrotoluene -> 4 Hydroxylamino 2 6 dinitrotoluene + H2O + 2 NADP+  (cytosol)
   Genes: k141_37_33

2. 2 4 6 dinitrotoluene meisenheimer dihydrideTNT derived hydroxylamines condensation
   4 Hydroxylamino 2 6 dinitrotoluene + 2 4 6 trinitrotoluene Meisenheimer dihydride complex -> N N bis 3 5 dinitrotolyl amine + H2O + Nitrite  (cytosol)
   Genes: none (spontaneous)

3. N N bis 3 5 dinitrotolyl  amine extrusion pump
   N N bis 3 5 dinitrotolyl amine [cytosol] + H+ [periplasm] -> N N bis 3 5 dinitrotolyl amine [extracellular space] + H+ [cytosol]
   Genes: k141_46_346 and k141_46_348 and k141_49_358

4. TNT nitroreductase 4 Hydroxylamino 2 6 dinitrotoluene
   H+ + 2 NADH + 2 4 6 Trinitrotoluene -> 4 Hydroxylamino 2 6 dinitrotoluene + H2O + 2 NAD+  (cytosol)
   Genes: k141_37_33

5. TNT nitroreductase 2 Hydroxylamino 4 6 dinitrotoluene
   H+ + 2 NADPH + 2 4 6 Trinitrotoluene -> 2 Hydroxylamino 4 6 dinitrotoluene + H2O + 2 NADP+  (cytosol)
   Genes: k141_37_33

6. 2 4 6 dinitrotoluene meisenheimer dihydrideTNT derived hydroxylamines condensation
   2 Hydroxylamino 4 6 dinitrotoluene + 2 4 6 trinitrotoluene Meisenheimer dihydride complex -> N 2 methyl 3 5 dinitrophenyl 4 methyl 3 5 dinitroaniline + H2O + Nitrite  (cytosol)
   Genes: none (spontaneous)

7. N  2 methyl 3 5 dinitrophenyl  4 methyl 3 5 dinitroaniline extrusion pump
   N 2 methyl 3 5 dinitrophenyl 4 methyl 3 5 dinitroaniline [cytosol] + H+ [periplasm] -> N 2 methyl 3 5 dinitrophenyl 4 methyl 3 5 dinitroaniline [extracellular space] + H+ [cytosol]
   Genes: k141_46_346 and k141_46_348 and k141_49_358

8. TNT nitroreductase 2 Hydroxylamino 4 6 dinitrotoluene
   H+ + 2 NADH + 2 4 6 Trinitrotoluene -> 2 Hydroxylamino 4 6 dinitrotoluene + H2O + 2 NAD+  (cytosol)
   Genes: k141_37_33

9. TNT nitroreductase Meisenheimer monohydride complex forming
   H+ + NADPH + 2 2 4 6 Trinitrotoluene -> NADP+ + 2 2 4 6 Trinitrotoluene Meisenheimer monohydride complex  (cytosol)

10. TNT nitroreductase Meisenheimer dihydride complex forming
   H+ + NADPH + 2 2 4 6 Trinitrotoluene Meisenheimer monohydride complex -> NADP+ + 2 2 4 6 trinitrotoluene Meisenheimer dihydride complex  (cytosol)

11. 2 4 6 trinitrotoluene extrusion pump
   H+ [periplasm] + 2 4 6 Trinitrotoluene [cytosol] -> H+ [cytosol] + 2 4 6 Trinitrotoluene [extracellular space]
   Genes: k141_46_346 and k141_46_348 and k141_49_358